Path2Models BMID000000141812: Pyruvate metabolism
Organism: Arthromitus sp. (strain SFB-mouse-Japan)
16 reactions and 18 genes.
The model assigns no subsystems; reactions are grouped by the KEGG pathway of their KEGG reaction, so a group may be only a fragment of its pathway. Arrows are two-way because the pipeline did not curate directions.

- CoA + acetyl phosphate(2-) <-> acetyl-CoA(4-) + phosphate in the intracellular. acetyl-CoA:phosphate acetyltransferase (EC 2.3.1.8), encoded by SFBM_0625.
- H(+) + NADH(2-) + acetyl-CoA(4-) <-> CoA + acetaldehyde + NAD(+) in the intracellular. acetaldehyde:NAD+ oxidoreductase (CoA-acetylating) (EC 1.2.1.10), encoded by SFBM_1344.
- H2O + acetaldehyde + NAD(+) <-> 2 H(+) + NADH(2-) + acetate in the intracellular. Acetaldehyde:NAD+ oxidoreductase (EC 1.17.1.4, 1.2.1.18, 1.2.1.19, 1.2.1.21, 1.2.1.22, 1.2.1.24, 1.2.1.28, 1.2.1.3, 1.2.1.31, 1.2.1.32, 1.2.1.36, 1.2.1.39, 1.2.1.41, 1.2.1.46, 1.2.1.47, 1.2.1.48, 1.2.1.5, 1.2.1.69, 1.2.1.8, 1.5.1.12), encoded by SFBM_0225.
- acetyl phosphate(2-) + ADP <-> acetate + ATP in the intracellular. ATP:acetate phosphotransferase (EC 2.7.2.1, 2.7.2.15), encoded by SFBM_0626.
- H2O + NADP(+) + acetaldehyde <-> 2 H(+) + acetate + NADPH in the intracellular. Acetaldehyde:NADP+ oxidoreductase (EC 1.2.1.3, 1.2.1.4, 1.2.1.5), encoded by SFBM_0225.
- acetyl phosphate(2-) + phosphate <-> diphosphate(3-) + acetate in the intracellular. diphosphate:acetate phosphotransferase (EC 2.7.2.12), encoded by SFBM_0626.
- pyruvate + ATP + phosphate <-> H(+) + diphosphate(3-) + AMP + phosphoenolpyruvate in the intracellular. ATP:pyruvate,phosphate phosphotransferase (EC 2.7.9.1), encoded by SFBM_0533.
- pyruvate + ATP <-> H(+) + ADP + phosphoenolpyruvate in the intracellular. ATP:pyruvate 2-O-phosphotransferase (EC 2.7.1.40), encoded by SFBM_0084.
- pyruvate + ribonucleoside triphosphate <-> ribonucleoside diphosphate + phosphoenolpyruvate in the intracellular. NTP:pyruvate O2-phosphotransferase (EC 2.7.1.40), encoded by SFBM_0084.
- H2O + pyruvate + ATP <-> 2 H(+) + AMP + phosphoenolpyruvate + phosphate in the intracellular. ATP:pyruvate,water phosphotransferase (EC 2.7.9.2), encoded by SFBM_0084.
- H(+) + NADH(2-) + pyruvate <-> (R)-lactate + NAD(+) in the intracellular. (R)-Lactate:NAD+ oxidoreductase (EC 1.1.1.28), encoded by SFBM_0480.
- H(+) + NADH(2-) + Enzyme N6-(lipoyl)lysine <-> dihydrolipoylprotein + NAD(+) in the intracellular. enzyme N6-(dihydrolipoyl)lysine:NAD+ oxidoreductase (EC 1.8.1.4), encoded by SFBM_1349 or SFBM_1350 or SFBM_1351 or SFBM_1352.
- H(+) + malonyl-CoA(5-) + ADP + phosphate <-> acetyl-CoA(4-) + ATP + bicarbonate in the intracellular. Acetyl-CoA:carbon-dioxide ligase (ADP-forming) (EC 6.4.1.2), encoded by SFBM_0845 or SFBM_0846 or SFBM_0847 or SFBM_0849.
- pyruvate + ATP + bicarbonate <-> H(+) + oxaloacetate + ADP + phosphate in the intracellular. Pyruvate:carbon-dioxide ligase (ADP-forming) (EC 6.4.1.1), encoded by SFBM_1184 or SFBM_1187.
- H(+) + oxaloacetate <-> CO(2) + pyruvate in the intracellular. oxaloacetate carboxy-lyase (pyruvate-forming) (EC 1.1.1.38, 1.1.1.40, 4.1.1.-, 4.1.1.3), encoded by SFBM_1184 or SFBM_1187.
- H(+) + CO(2) + reduced ferredoxin + acetyl-CoA(4-) <-> CoA + oxidized ferredoxin + pyruvate in the intracellular. pyruvate:ferredoxin 2-oxidoreductase (CoA-acetylating) (EC 1.2.7.-, 1.2.7.1), encoded by SFBM_0557.